A KEGG organism pathway
Organism: Lacticaseibacillus paracasei N1115 (Prokaryotes > Bacteria > Bacilli > Lacticaseibacillus)
The steps and any description are KEGG's general ones. This genome's genes are matched to them by orthology.

## Reactions
L-Glutamate => L-Glutamyl 5-phosphate. ATP + L-Glutamate <=> ADP + L-Glutamyl 5-phosphate (R00239, EC 2.7.2.11). Catalysed by glutamate 5-kinase: AF91_11665.
L-Glutamyl 5-phosphate => L-Glutamate 5-semialdehyde. L-Glutamate 5-semialdehyde + Orthophosphate + NADP+ <=> L-Glutamyl 5-phosphate + NADPH + H+ (R03313, EC 1.2.1.41). Catalysed by glutamate-5-semialdehyde dehydrogenase: proA (AF91_11660).

The pathway described above: Carbapenem biosynthesis - Lacticaseibacillus paracasei N1115
KEGG pathway lpq00332
Class: Metabolism > Biosynthesis of other secondary metabolites
